Streptomycin biosynthesis in Bifidobacterium dentium (strain ATCC 27534 / DSM 20436 / JCM 1195 / Bd1)
Subsystem of Path2Models BMID000000141231, a genome-scale metabolic model of Bifidobacterium dentium (strain ATCC 27534 / DSM 20436 / JCM 1195 / Bd1). It holds 16 reactions and 6 genes.
The model assigns no subsystems; reactions are grouped by the KEGG pathway of their KEGG reaction, so a group may be only a fragment of its pathway. Arrows are two-way because the pipeline did not curate directions.

- beta-D-glucose 6-phosphate(2-) ⇌ 1D-myo-inositol 3-phosphate(2-) in the intracellular. 1D-myo-inositol-3-phosphate lyase (isomerizing) (EC 5.5.1.4), encoded by BDP_0245.
- H2O + 1D-myo-inositol 3-phosphate(2-) ⇌ myo-inositol + phosphate in the intracellular. 1D-myo-Inositol 3-phosphate phosphohydrolase (EC 3.1.3.25), encoded by BDP_0753.
- H2O + dTDP-4-dehydro-6-deoxy-alpha-D-glucose ⇌ dTDP-alpha-D-glucose in the intracellular. dTDPglucose 4,6-hydro-lyase (EC 4.2.1.46), encoded by BDP_1862.
- H(+) + diphosphate(3-) + dTDP-alpha-D-glucose ⇌ H(+) + dTTP(3-) + alpha-D-glucose 1-phosphate(2-) in the intracellular. dTTP:alpha-D-glucose-1-phosphate thymidylyltransferase (EC 2.7.7.24, 2.7.7.33), encoded by BDP_1860.
- beta-D-glucose 6-phosphate(2-) ⇌ alpha-D-glucose 1-phosphate(2-) in the intracellular. alpha-D-Glucose 1-phosphate 1,6-phosphomutase (EC 5.4.2.2, 5.4.2.5), encoded by BDP_0481.
- H2O + streptomycin 6-phosphate(1+) ⇌ streptomycin(3+) + phosphate in the intracellular. Streptomycin-6-phosphate phosphohydrolase (EC 3.1.3.39), encoded by MetaCyc_GH09_2100_MONOMER.
- H(+) + streptomycin 6-phosphate(1+) + ADP ⇌ streptomycin(3+) + ATP in the intracellular. ATP:streptomycin 6-phosphotransferase (EC 2.7.1.72), no gene assigned.
- H(+) + 1D-3-amino-1-guanidino-1,3-dideoxy-scyllo-inositol 6-phosphate + ADP ⇌ ATP + 1D-3-ammmonio-1-guanidiniumyl-1,3-dideoxy-scyllo-inositol(2+) in the intracellular. ATP:1D-1-guanidino-3-amino-1,3-dideoxy-scyllo-inositol 6-phosphotransferase (EC 2.7.1.-), no gene assigned.
- pyruvate + 1D-3-ammmonio-1-guanidiniumyl-1,3-dideoxy-scyllo-inositol(2+) ⇌ L-alanine zwitterion + 1D-1-guanidiniumyl-1-deoxy-3-dehydro-scyllo-inositol(1+) in the intracellular. 1D-1-Guanidino-3-amino-1,3-dideoxy-scyllo-inositol:pyruvate aminotransferase (EC 2.6.1.56), no gene assigned.
- 2 H(+) + 1D-1-guanidiniumyl-1-deoxy-3-dehydro-scyllo-inositol(1+) ⇌ 1-guanidiniumyl-1-deoxy-scyllo-inositol(1+) in the intracellular. R08843, no gene assigned.
- H2O + 1-guanidino-1-deoxy-scyllo-inositol 4-phosphate(1-) ⇌ 1-guanidiniumyl-1-deoxy-scyllo-inositol(1+) + phosphate in the intracellular. 1-Guanidino-1-deoxy-scyllo-inositol-4-phosphate 4-phosphohydrolase (EC 3.1.3.40), no gene assigned.
- dTDP-6-deoxy-beta-L-mannose ⇌ dTDP-L-dihydrostreptose(2-) in the intracellular. R05516, no gene assigned.
- H(+) + dTDP + O-(1->4)-alpha-L-dihydrostreptosylstreptidine 6-phosphate zwitterion ⇌ streptidine 6-phosphate + dTDP-L-dihydrostreptose(2-) in the intracellular. dTDP-L-dihydrostreptose:streptidine-6-phosphate dihydrostreptosyltransferase (EC 2.4.2.27), no gene assigned.
- 1D-3-amino-1-guanidino-1,3-dideoxy-scyllo-inositol 6-phosphate + L-argininium(1+) ⇌ L-ornithinium(1+) + streptidine 6-phosphate in the intracellular. R05547, no gene assigned.
- L-ornithinium(1+) + 1-guanidino-1-deoxy-scyllo-inositol 4-phosphate(1-) ⇌ 1-ammonio-1-deoxy-scyllo-inositol 4-phosphate(1-) + L-argininium(1+) in the intracellular. L-Arginine:1-amino-1-deoxy-scyllo-inositol-4-phosphate amindinotransferase (EC 2.1.4.2), no gene assigned.
- H(+) + 1-ammonio-1-deoxy-scyllo-inositol 4-phosphate(1-) + ADP ⇌ 1-ammonio-1-deoxy-scyllo-inositol + ATP in the intracellular. ATP:1-amino-1-deoxy-scyllo-inositol 4-phosphotransferase (EC 2.7.1.65), no gene assigned.

Genes: BDP_0753, BDP_0245, BDP_1862, BDP_1860, BDP_0481, MetaCyc_GH09_2100_MONOMER